2702.513 (emmamglass/bacterialvaginosis_interactions): Phenylalanine, tyrosine and tryptophan biosynthesis
Organism: Gardnerella vaginalis
15 reactions and 10 genes.
The model file names no subsystems; reactions are grouped by the subsystem or pathway that their identifiers have in BiGG, VMH, KEGG or MetaCyc, so a group may be only a fragment of its pathway.
Gene identifiers with a prefix, such as gva:HMPREF0424_0380, appear to be sequence matches in KEGG and can belong to other species.

- Shikimate + ATP ⇌ 3-phosphoshikimate + ADP + H+ in the cytosol. ATP:shikimate 3-phosphotransferase (EC 2.7.1.71), encoded by gva:HMPREF0424_0380.
- Phosphoenolpyruvate + 3-phosphoshikimate → 5-O--1-Carboxyvinyl-3-phosphoshikimate + Phosphate in the cytosol. 3-Phosphoshikimate 1-Carboxyvinyltransferase (EC 2.5.1.19), encoded by gvg:HMPREF0421_20573.
- 5-O--1-Carboxyvinyl-3-phosphoshikimate → Phosphate + Chorismate in the cytosol. Chorismate Synthase (EC 4.2.3.5), encoded by gva:HMPREF0424_0379.
- Chorismate → Prephenate in the cytosol. Chorismate Mutase (EC 5.4.99.5), encoded by gva:HMPREF0424_0482.
- Prephenate + NAD → p-hydroxyphenylpyruvate + NADH + CO2 in the cytosol. Prephenate Dehydrogenase (EC 1.3.1.12), encoded by gva:HMPREF0424_0483.
- H+ + Prephenate → Phenylpyruvate + H2O + CO2 in the cytosol. Prephenate Dehydratase (EC 4.2.1.51, 4.2.1.91), encoded by bbay:A4V04_08065 or gva:HMPREF0424_0482.
- Phosphoenolpyruvate + D-Erythrose4-phosphate + H2O → Phosphate + DAHP in the cytosol. Dahpsyn-Rxn.N (EC 2.5.1.54, 4.1.2.15), encoded by gva:HMPREF0424_0218.
- DAHP → 5-Dehydroquinate + Phosphate in the cytosol. 3-Dehydroquinate-Synthase-Rxn.D (EC 4.2.3.4), encoded by gva:HMPREF0424_0380.
- 5-Dehydroquinate ⇌ 3-Dehydroshikimate + H2O in the cytosol. 3-DEHYDROQUINATE-DEHYDRATASE-RXN (EC 4.2.1.10), encoded by gva:HMPREF0424_0381.
- NADP + Shikimate ⇌ NADPH + H+ + 3-Dehydroshikimate in the cytosol. Shikimate 5-Dehydrogenase (EC 1.1.1.25, 1.1.1.282), encoded by gva:HMPREF0424_0911.
- Anthranilate + PRPP → N-5-phosphoribosyl-anthranilate + PPi + H+ in the cytosol. ANPRT (EC 2.4.2.18), encoded by daa:AKL17_1428.
- N-5-phosphoribosyl-anthranilate ⇌ 1-(2-carboxyphenylamino)-1-deoxyribulose 5-phosphate in the cytosol. N-(5-Phospho-beta-D-ribosyl)anthranilate ketol-isomerase (EC 5.3.1.24), no gene assigned.
- 1-(2-carboxyphenylamino)-1-deoxyribulose 5-phosphate + H+ → H2O + CO2 + Indoleglycerol phosphate in the cytosol. 1-(2-Carboxyphenylamino)-1-Deoxy-D-Ribulose-5-Phosphate Carboxy-Lyase(Cyclizing) (EC 4.1.1.48), no gene assigned.
- Indoleglycerol phosphate ⇌ indol + Glyceraldehyde3-phosphate in the cytosol. (1S,2R)-1-C-(Indol-3-Yl)Glycerol 3-Phosphate D-Glyceraldehyde-3-Phosphate-Lyase (EC 4.1.2.8, 4.2.1.20), no gene assigned.
- Pretyrosine + H+ → L-Phenylalanine + H2O + CO2 in the cytosol. L-Arogenate hydro-lyase (decarboxylating) (EC 4.2.1.51, 4.2.1.91), encoded by bbay:A4V04_08065 or gva:HMPREF0424_0482.

Genes: gva:HMPREF0424_0380, gva:HMPREF0424_0218, gva:HMPREF0424_0483, gvg:HMPREF0421_20573, gva:HMPREF0424_0381, daa:AKL17_1428, gva:HMPREF0424_0911, gva:HMPREF0424_0379, bbay:A4V04_08065, gva:HMPREF0424_0482